AGORA2 Bacteroides uniformis CL03T12C37: Glutamate metabolism
Organism: Bacteroides uniformis CL03T12C37
11 reactions and 22 genes.

1. D-Glutamate hydro-lyase (cyclizing) (GLUHL)
   D-Glutamate ⇌ 5-Oxo-D-proline + Water  (cytosol)
   Genes: QWU49_RS00755 [WP_005829995.1] or QWU49_RS00740 [WP_005830004.1] or HMPREF1073_RS00570

2. glutamate racemase (GLUR), EC 5.1.1.3
   D-Glutamate ⇌ L-glutamate  (cytosol)
   Genes: 997890.3.2746.peg

3. L-Alanine Transaminase (ALATA_L), EC 2.6.1.2
   2-Oxoglutarate + L-alanine ⇌ L-glutamate + Pyruvate  (cytosol)
   Genes: 997890.3.1010.peg

4. ATP:L-glutamate 1-phosphotransferase (G1PT)
   ATP + L-glutamate + proton ⇌ ADP + L-Glutamyl 1-phosphate  (cytosol)
   Genes: WP_005826368.1 or HMPREF1073_RS11900

5. Glutamine Synthetase (GLNS), EC 6.3.1.2
   ATP + L-glutamate + Ammonium → ADP + L-glutamine + proton + hydrogenphosphate  (cytosol)
   Genes: 997890.3.1115_19.peg or 997890.3.402_19.peg or 997890.3.725_18.peg

6. glutaminase (GLUN), EC 1.4.1.13, 1.4.7.1, 3.5.1.2, 3.5.1.38, 4.3.3.6, 6.3.4.2, 6.3.5.2, 6.3.5.4, 6.3.5.5
   L-glutamine + Water → L-glutamate + Ammonium  (cytosol)
   Genes: 997890.3.2940.peg or 997890.3.876.peg

7. Glutamate Decarboxylase (GLUDC), EC 4.1.1.15
   L-glutamate + proton → 4-Aminobutanoate + Carbon dioxide  (cytosol)
   Genes: (HMPREF1073_RS04220 or WP_005832252.1) or speA [WP_005825878.1]

8. glutamate dehydrogenase (NAD) (GLUDxi), EC 1.4.1.4
   L-glutamate + Water + Nicotinamide adenine dinucleotide → 2-Oxoglutarate + proton + Nicotinamide adenine dinucleotide - reduced + Ammonium  (cytosol)
   Genes: 997890.3.325_6.peg or 997890.3.344_6_8.peg

9. glutamate dehydrogenase (NADP) (GLUDy), EC 1.4.1.4
   L-glutamate + Water + Nicotinamide adenine dinucleotide phosphate ⇌ 2-Oxoglutarate + proton + Nicotinamide adenine dinucleotide phosphate - reduced + Ammonium  (cytosol)
   Genes: 997890.3.344_6_8.peg

10. L-Glutamate:NADP+ oxidoreductase (transaminating) (GLUOX), EC 1.4.1.13
   2 L-glutamate + Nicotinamide adenine dinucleotide phosphate ⇌ 2-Oxoglutarate + L-glutamine + proton + Nicotinamide adenine dinucleotide phosphate - reduced  (cytosol)
   Genes: HMPREF1073_RS05560 and HMPREF1073_RS05565

11. glutamate synthase (NADH2) (GLUSx), EC 1.4.1.13
   2-Oxoglutarate + L-glutamine + proton + Nicotinamide adenine dinucleotide - reduced → 2 L-glutamate + Nicotinamide adenine dinucleotide  (cytosol)
   Genes: 997890.3.1152_2.peg or 997890.3.1153_1.peg or 997890.3.4120_2.peg

Genes: 997890.3.1010.peg, WP_005826368.1, HMPREF1073_RS11900, 997890.3.1115_19.peg, 997890.3.402_19.peg, 997890.3.725_18.peg, HMPREF1073_RS04220, WP_005832252.1, speA, 997890.3.325_6.peg, 997890.3.344_6_8.peg, QWU49_RS00755, QWU49_RS00740, HMPREF1073_RS00570, 997890.3.2940.peg, 997890.3.876.peg, HMPREF1073_RS05560, HMPREF1073_RS05565, 997890.3.2746.peg, 997890.3.1152_2.peg, 997890.3.1153_1.peg, 997890.3.4120_2.peg